Path2Models BMID000000140233: Retinol metabolism
Organism: Thauera sp. (strain MZ1T)
3 reactions and 4 genes.
The model assigns no subsystems; reactions are grouped by the KEGG pathway of their KEGG reaction, so a group may be only a fragment of its pathway. Arrows are two-way because the pipeline did not curate directions.

reaction | equation | compartment | EC | gene rule | PMID
MNXR4592_i: retinol:NAD+ oxidoreductase | H(+) + NADH(2-) + retinal <=> all-trans-retinol + NAD(+) | intracellular | 1.1.1.1, 1.1.1.105 | Tmz1t_0608 or Tmz1t_2296 | -
MNXR4593_i: retinol: NADP+ oxidoreductase | H(+) + retinal + NADPH <=> all-trans-retinol + NADP(+) | intracellular | 1.1.1.-, 1.1.1.105, 1.1.1.300 | Tmz1t_0608 or Tmz1t_2296 | -
MNXR6164_i: retinyl-palmitate palmitohydrolase | H2O + all-trans-retinyl palmitate <=> H(+) + palmitate + all-trans-retinol | intracellular | 3.1.1.-, 3.1.1.1, 3.1.1.13, 3.1.1.21, 3.1.1.3, 3.1.1.64 | MetaCyc_GHEJ_1911_MONOMER or MetaCyc_GHEJ_395_MONOMER | -